Fatty acid biosynthesis in Holdemanella biformis (metagenomic species pangenome msp_0648)
Subsystem of Gut microbiome atlas model msp_0648, a genome-scale metabolic model of Holdemanella biformis (metagenomic species pangenome msp_0648). It holds 10 reactions.
The model file names no subsystems; reactions are grouped by the subsystem or pathway that their identifiers have in BiGG, VMH, KEGG or MetaCyc, so a group may be only a fragment of its pathway.

- ATP + Acetyl-CoA + H2CO3 <=> ADP + Phosphate + H+ + Malonyl-CoA in the cytosol. Acetyl-CoA:carbon-dioxide ligase (ADP-forming) (EC 6.4.1.2), no gene assigned.
- ATP + CoA + H+ + Palmitate => PPi + AMP + Palmitoyl-CoA in the cytosol. Palmitate:CoA ligase (AMP-forming) (EC 6.2.1.3), no gene assigned.
- NADPH + H+ + 3-oxohexadecanoyl-acp => NADP + R-3-hydroxypalmitoyl-acyl-carrierprotein- in the cytosol. (3R)-3-Hydroxypalmitoyl-[acyl-carrier-protein]:NADP+ oxidoreductase (EC 1.1.1.100, 2.3.1.85, 2.3.1.86), no gene assigned.
- NADPH + H+ + 3-Oxohexanoyl-[acp] => NADP + D-3-Hydroxyhexanoyl-[acp] in the cytosol. (3R)-3-Hydroxyhexanoyl-[acyl-carrier-protein]:NADP+ oxidoreductase (EC 1.1.1.100, 2.3.1.85, 2.3.1.86), no gene assigned.
- NADPH + H+ + 3-oxodecanoyl-acp => NADP + (R)-3-Hydroxydecanoyl-[acyl-carrier protein] in the cytosol. (3R)-3-Hydroxydecanoyl-[acyl-carrier-protein]:NADP+ oxidoreductase (EC 1.1.1.100, 2.3.1.85, 2.3.1.86), no gene assigned.
- NADP + (R)-3-Hydroxybutanoyl-[acyl-carrier protein] <=> NADPH + H+ + Acetoacetyl-ACP in the cytosol. (3R)-3-Hydroxybutanoyl-[acyl-carrier protein]:NADP+ oxidoreductase (EC 1.1.1.100, 2.3.1.85, 2.3.1.86), no gene assigned.
- NADPH + H+ + 3-oxododecanoyl-acp => NADP + D-3-Hydroxydodecanoyl-[acp] in the cytosol. (3R)-3-Hydroxydodecanoyl-[acyl-carrier-protein]:NADP+ oxidoreductase (EC 1.1.1.100, 2.3.1.85, 2.3.1.86), no gene assigned.
- NADPH + H+ + 3-oxooctanoyl-acp => NADP + (R)-3-Hydroxyoctanoyl-[acyl-carrier protein] in the cytosol. (3R)-3-Hydroxyoctanoyl-[acyl-carrier-protein]:NADP+ oxidoreductase (EC 1.1.1.100, 2.3.1.85, 2.3.1.86), no gene assigned.
- NADPH + H+ + 3-oxotetradecanoyl-acp => NADP + HMA in the cytosol. (3R)-3-Hydroxytetradecanoyl-[acyl-carrier-protein]:NADP+ (EC 1.1.1.100, 2.3.1.85, 2.3.1.86), no gene assigned.
- NADPH + H+ + 3-Oxostearoyl-[acp] => NADP + 3-Hydroxystearoyl-[acp] in the cytosol. 3oxoacyl-acp reductase (c18:0) (EC 1.1.1.100), no gene assigned.